H. sapiens Recon 1 (pascalaldo/bigg_models_data), a genome-scale metabolic model of Homo sapiens: subsystems with one or two reactions

Stilbene, coumarine and lignin biosynthesis
1. beta-D-Glucosyl-2-coumarinate glucohydrolase (BDG2HCGHD), EC 3.2.1.21
   cis-beta-D-Glucosyl-2-hydroxycinnamate + H2O → cis-2-Hydroxy cinnamate + D-Glucose + H+  (cytosol)
   Genes: GBA3
   Evidence: PMID 6796580
2. _4-Coumarate:oxygen oxidoreductase (T4HCINNOX), EC 1.14.18.1
   2 trans-4-Hydroxycinnamate + O2 → 2 3,4-Dihydroxy-trans-cinnamate  (cytosol)
   Genes: TYR

Heme Degradation
1. Heme oxygenase 1 (HOXG), EC 1.14.99.3
   5 H+ + 3 NADPH + 3 O2 + Protoheme → Biliverdin + Carbon monoxide + Fe2+ + 3 H2O + 3 NADP+  (cytosol)
   Genes: (HMOX2) or (HMOX1)
2. Nad(p)h biliverdin reductase (BILIRED), EC 1.3.1.24
   Biliverdin + H+ + NADPH → Bilirubin + NADP+  (cytosol)
   Genes: (BLVRB) or (BLVRA)
   Evidence: PMID 12456881, 7656592, 8117274

Vitamin B12 Metabolism
1. NADH:cob(III)alamine oxidoreductase (CBL2OR), EC 1.16.1.3
   2 Aquacob(III)alamin + H+ + NADH → 2 Cob(II)alamin + 2 H2O + NAD+  (cytosol)
   Evidence: PMID 14633777
2. cob(I)alamin adenosyltransferase, mitochondrial (CBLATm), EC 2.5.1.17
   ATP + Cob(I)alamin + H+ ⇌ Adenosylcobalamin + Inorganic triphosphate  (mitochondria)
   Genes: MMAA
   Evidence: PMID 6313022, 14633777, 12438653

D-arg and D-orn metabolism
1. D-arginine oxidase, perixosomal (DARGOp), EC 1.4.3.3
   D-Arginine + H2O + O2 → 5-Guanidino-2-oxopentanoate + Hydrogen peroxide + Ammonium  (peroxisome)
   Genes: DAO
   Evidence: PMID 8103425, 9153402
2. D-ornithine oxidase, perixosomal (DORNOp), EC 1.4.3.3
   H2O + O2 + D-Ornithine → 5-Amino-2-oxopentanoate + Hydrogen peroxide + Ammonium  (peroxisome)
   Genes: DAO
   Evidence: PMID 8103425, 9153402

Tyr, Phe, Trp Biosynthesis
1. L-Phenylalanine,tetrahydrobiopterin:oxygen oxidoreductase (4-hydroxylating) (PHETHPTOX2), EC 1.14.16.1
   O2 + L-Phenylalanine + Tetrahydrobiopterin → Tetrahydrobiopterin-4a-carbinolamine + L-Tyrosine  (cytosol)
   Genes: PAH
   Evidence: PMID 9450897, 10727395

Others
1. inorganic triphosphatase (PPA2), EC 3.6.1.1
   H2O + Inorganic triphosphate → H+ + Phosphate + Diphosphate  (cytosol)
2. inorganic triphosphatase, mitochondrial (PPA2m), EC 3.6.1.1
   H2O + Inorganic triphosphate → H+ + Phosphate + Diphosphate  (mitochondria)